One subsystem of outputB (diCenzo-GC/Tn-Core), a genome-scale metabolic model of an organism or community that the file does not name: 5 reactions and 5 genes.
The model file names no subsystems; reactions are grouped by the subsystem or pathway that their identifiers have in BiGG, VMH, KEGG or MetaCyc, so a group may be only a fragment of its pathway.

reaction | equation | compartment | EC | gene rule | PMID
dTTP:alpha-D-glucose-1-phosphate thymidylyltransferase | TTP + Glucose-1-phosphate <=> dTDPglucose + PPi | cytosol | 2.7.7.24 | smb21324 | -
dTDPglucose 4,6-hydro-lyase | dTDPglucose => H2O + dTDP-4-oxo-6-deoxy-D-glucose | cytosol | 4.2.1.46 | smb20239 | -
dTDP-4-dehydro-6-deoxy-D-glucose 3,5-epimerase | dTDP-4-oxo-6-deoxy-D-glucose <=> dTDP-4-oxo-L-rhamnose | cytosol | 5.1.3.13 | smb21325 | -
dTDP-6-deoxy-L-mannose:NADP+ 4-oxidoreductase | NADP + dTDP-rhamnose <=> H+ + NADPH + dTDP-4-oxo-L-rhamnose | cytosol | 1.1.1.133 | smb21327 | -
ATP:D-glucose 6-phosphotransferase | ATP + D-Glucose <=> ADP + D-glucose-6-phosphate | cytosol | 2.7.1.1, 2.7.1.2 | smc02835 | -

Subsystem: Streptomycin biosynthesis